AGORA2 Staphylococcus epidermidis NIH04003: Drug metabolism
Organism: Staphylococcus epidermidis NIH04003
4 reactions and 3 genes.

1. 5-aminosalicylic acid acetylation
   5-Aminosalicylic Acid (Mesalamine) [extracellular space] + Acetyl-CoA [cytosol] -> N-Acetyl-5-Aminosalicylic Acid [extracellular space] + CoA [cytosol]
   Genes: 1155132.3.1709_49.peg

2. Glycerone Phosphate Phosphohydrolase (Fostamatinib)
   O2 [extracellular space] + R788 (Fostamatinib) [extracellular space] -> CO2 [extracellular space] + H+ [cytosol] + phosphate [cytosol] + R406 [extracellular space]
   Genes: 1155132.3.1618.peg

3. Cytidine Deaminase (Gemcitabine)
   Gemcitabine + H2O + H+ -> 2,2-Difluorodeoxyuridine + Ammonium  (cytosol)
   Genes: 1155132.3.947.peg

4. 5-aminosalicylic acid acetylation
   Acetyl-CoA [cytosol] + Isoniazid [extracellular space] <-> N-Acetylisoniazid [extracellular space] + CoA [cytosol]
   Genes: 1155132.3.1709_49.peg

Genes: 1155132.3.1709_49.peg, 1155132.3.1618.peg, 1155132.3.947.peg